One subsystem of ecModel_batch (SysBioChalmers/EnzymeConstrained_humanModels), a genome-scale metabolic model of Homo sapiens: 269 reactions and 13 genes (part 2 of 2).

141. (arm)
   2 H2O + keratan sulfate I, degradation product 18 -> pmet_HMR_7398  (lysosome)
   Genes: HEXB or HEXD or HEXA

142. (No1)
   2.0032e-07 prot_P07686 [extracellular] + pmet_HMR_7398 [lysosome] -> H+ [lysosome] + keratan sulfate I, degradation product 20 [lysosome] + N-acetylglucosamine [lysosome] + sulfate [lysosome]
   Genes: HEXB

143. (No2)
   2.0032e-07 prot_Q8WVB3 [extracellular] + pmet_HMR_7398 [lysosome] -> H+ [lysosome] + keratan sulfate I, degradation product 20 [lysosome] + N-acetylglucosamine [lysosome] + sulfate [lysosome]
   Genes: HEXD

144. (No3)
   2.0032e-07 prot_P06865 [extracellular] + pmet_HMR_7398 [lysosome] -> H+ [lysosome] + keratan sulfate I, degradation product 20 [lysosome] + N-acetylglucosamine [lysosome] + sulfate [lysosome]
   Genes: HEXA

145. (No2)
   5.1824e-05 prot_P34059 [extracellular] + pmet_HMR_7396 [lysosome] -> galactose [lysosome] + keratan sulfate I, degradation product 18 [lysosome]
   Genes: GALNS

146. (No3)
   1.9069e-06 prot_P16278 [extracellular] + pmet_HMR_7396 [lysosome] -> galactose [lysosome] + keratan sulfate I, degradation product 18 [lysosome]
   Genes: GLB1

147. (No4)
   1.2077e-05 prot_Q99519 [extracellular] + pmet_HMR_7396 [lysosome] -> galactose [lysosome] + keratan sulfate I, degradation product 18 [lysosome]
   Genes: NEU1

148. (No2)
   2.0032e-07 prot_Q8WVB3 [extracellular] + pmet_HMR_7394 [lysosome] -> keratan sulfate I, degradation product 17 [lysosome] + N-acetylglucosamine [lysosome]
   Genes: HEXD

149. (No3)
   2.0032e-07 prot_P06865 [extracellular] + pmet_HMR_7394 [lysosome] -> keratan sulfate I, degradation product 17 [lysosome] + N-acetylglucosamine [lysosome]
   Genes: HEXA

150. (arm)
   2 H2O + keratan sulfate I, degradation product 15 -> pmet_HMR_7395  (lysosome)
   Genes: HEXB or HEXD or HEXA

151. (No1)
   2.0032e-07 prot_P07686 [extracellular] + pmet_HMR_7395 [lysosome] -> H+ [lysosome] + keratan sulfate I, degradation product 17 [lysosome] + N-acetylglucosamine [lysosome] + sulfate [lysosome]
   Genes: HEXB

152. (No2)
   2.0032e-07 prot_Q8WVB3 [extracellular] + pmet_HMR_7395 [lysosome] -> H+ [lysosome] + keratan sulfate I, degradation product 17 [lysosome] + N-acetylglucosamine [lysosome] + sulfate [lysosome]
   Genes: HEXD

153. (No3)
   2.0032e-07 prot_P06865 [extracellular] + pmet_HMR_7395 [lysosome] -> H+ [lysosome] + keratan sulfate I, degradation product 17 [lysosome] + N-acetylglucosamine [lysosome] + sulfate [lysosome]
   Genes: HEXA

154. (No2)
   5.1824e-05 prot_P34059 [extracellular] + pmet_HMR_7392 [lysosome] -> galactose [lysosome] + keratan sulfate I, degradation product 15 [lysosome]
   Genes: GALNS

155. (No3)
   1.9069e-06 prot_P16278 [extracellular] + pmet_HMR_7392 [lysosome] -> galactose [lysosome] + keratan sulfate I, degradation product 15 [lysosome]
   Genes: GLB1

156. (No4)
   1.2077e-05 prot_Q99519 [extracellular] + pmet_HMR_7392 [lysosome] -> galactose [lysosome] + keratan sulfate I, degradation product 15 [lysosome]
   Genes: NEU1

157. (No2)
   2.0032e-07 prot_Q8WVB3 [extracellular] + pmet_HMR_7390 [lysosome] -> keratan sulfate I, degradation product 14 [lysosome] + N-acetylglucosamine [lysosome]
   Genes: HEXD

158. (No3)
   2.0032e-07 prot_P06865 [extracellular] + pmet_HMR_7390 [lysosome] -> keratan sulfate I, degradation product 14 [lysosome] + N-acetylglucosamine [lysosome]
   Genes: HEXA

159. (arm)
   2 H2O + keratan sulfate I, degradation product 12 -> pmet_HMR_7391  (lysosome)
   Genes: HEXB or HEXD or HEXA

160. (No1)
   2.0032e-07 prot_P07686 [extracellular] + pmet_HMR_7391 [lysosome] -> H+ [lysosome] + keratan sulfate I, degradation product 14 [lysosome] + N-acetylglucosamine [lysosome] + sulfate [lysosome]
   Genes: HEXB

161. (No2)
   2.0032e-07 prot_Q8WVB3 [extracellular] + pmet_HMR_7391 [lysosome] -> H+ [lysosome] + keratan sulfate I, degradation product 14 [lysosome] + N-acetylglucosamine [lysosome] + sulfate [lysosome]
   Genes: HEXD

162. (No3)
   2.0032e-07 prot_P06865 [extracellular] + pmet_HMR_7391 [lysosome] -> H+ [lysosome] + keratan sulfate I, degradation product 14 [lysosome] + N-acetylglucosamine [lysosome] + sulfate [lysosome]
   Genes: HEXA

163. (No2)
   5.1824e-05 prot_P34059 [extracellular] + pmet_HMR_7388 [lysosome] -> galactose [lysosome] + keratan sulfate I, degradation product 12 [lysosome]
   Genes: GALNS

164. (No3)
   1.9069e-06 prot_P16278 [extracellular] + pmet_HMR_7388 [lysosome] -> galactose [lysosome] + keratan sulfate I, degradation product 12 [lysosome]
   Genes: GLB1

165. (No4)
   1.2077e-05 prot_Q99519 [extracellular] + pmet_HMR_7388 [lysosome] -> galactose [lysosome] + keratan sulfate I, degradation product 12 [lysosome]
   Genes: NEU1

166. (No2)
   2.0032e-07 prot_Q8WVB3 [extracellular] + pmet_HMR_7386 [lysosome] -> keratan sulfate I, degradation product 11 [lysosome] + N-acetylglucosamine [lysosome]
   Genes: HEXD

167. (No3)
   2.0032e-07 prot_P06865 [extracellular] + pmet_HMR_7386 [lysosome] -> keratan sulfate I, degradation product 11 [lysosome] + N-acetylglucosamine [lysosome]
   Genes: HEXA

168. (arm)
   2 H2O + keratan sulfate I, degradation product 9 -> pmet_HMR_7387  (lysosome)
   Genes: HEXB or HEXD or HEXA

169. (No1)
   2.0032e-07 prot_P07686 [extracellular] + pmet_HMR_7387 [lysosome] -> H+ [lysosome] + keratan sulfate I, degradation product 11 [lysosome] + N-acetylglucosamine [lysosome] + sulfate [lysosome]
   Genes: HEXB

170. (No2)
   2.0032e-07 prot_Q8WVB3 [extracellular] + pmet_HMR_7387 [lysosome] -> H+ [lysosome] + keratan sulfate I, degradation product 11 [lysosome] + N-acetylglucosamine [lysosome] + sulfate [lysosome]
   Genes: HEXD

171. (No3)
   2.0032e-07 prot_P06865 [extracellular] + pmet_HMR_7387 [lysosome] -> H+ [lysosome] + keratan sulfate I, degradation product 11 [lysosome] + N-acetylglucosamine [lysosome] + sulfate [lysosome]
   Genes: HEXA

172. (No2)
   5.1824e-05 prot_P34059 [extracellular] + pmet_HMR_7384 [lysosome] -> galactose [lysosome] + keratan sulfate I, degradation product 9 [lysosome]
   Genes: GALNS

173. (No3)
   1.9069e-06 prot_P16278 [extracellular] + pmet_HMR_7384 [lysosome] -> galactose [lysosome] + keratan sulfate I, degradation product 9 [lysosome]
   Genes: GLB1

174. (No4)
   1.2077e-05 prot_Q99519 [extracellular] + pmet_HMR_7384 [lysosome] -> galactose [lysosome] + keratan sulfate I, degradation product 9 [lysosome]
   Genes: NEU1

175. (No2)
   2.0032e-07 prot_Q8WVB3 [extracellular] + pmet_HMR_7383 [lysosome] -> keratan sulfate I, degradation product 8 [lysosome] + 2 N-acetylglucosamine [lysosome]
   Genes: HEXD

176. (No3)
   2.0032e-07 prot_P06865 [extracellular] + pmet_HMR_7383 [lysosome] -> keratan sulfate I, degradation product 8 [lysosome] + 2 N-acetylglucosamine [lysosome]
   Genes: HEXA

177. (arm)
   3 H2O + keratan sulfate I, degradation product 6 -> pmet_HMR_7382  (lysosome)
   Genes: HEXB or HEXD or HEXA

178. (No1)
   2.0032e-07 prot_P07686 [extracellular] + pmet_HMR_7382 [lysosome] -> H+ [lysosome] + keratan sulfate I, degradation product 8 [lysosome] + 2 N-acetylglucosamine [lysosome] + sulfate [lysosome]
   Genes: HEXB

179. (No2)
   2.0032e-07 prot_Q8WVB3 [extracellular] + pmet_HMR_7382 [lysosome] -> H+ [lysosome] + keratan sulfate I, degradation product 8 [lysosome] + 2 N-acetylglucosamine [lysosome] + sulfate [lysosome]
   Genes: HEXD

180. (No3)
   2.0032e-07 prot_P06865 [extracellular] + pmet_HMR_7382 [lysosome] -> H+ [lysosome] + keratan sulfate I, degradation product 8 [lysosome] + 2 N-acetylglucosamine [lysosome] + sulfate [lysosome]
   Genes: HEXA

181. (No2)
   5.1824e-05 prot_P34059 [extracellular] + pmet_HMR_7380 [lysosome] -> 2 galactose [lysosome] + keratan sulfate I, degradation product 6 [lysosome]
   Genes: GALNS

182. (No3)
   1.9069e-06 prot_P16278 [extracellular] + pmet_HMR_7380 [lysosome] -> 2 galactose [lysosome] + keratan sulfate I, degradation product 6 [lysosome]
   Genes: GLB1

183. (No4)
   1.2077e-05 prot_Q99519 [extracellular] + pmet_HMR_7380 [lysosome] -> 2 galactose [lysosome] + keratan sulfate I, degradation product 6 [lysosome]
   Genes: NEU1

184. (No2)
   5.1824e-05 prot_P34059 [extracellular] + pmet_HMR_7379 [lysosome] -> H+ [lysosome] + keratan sulfate I, degradation product 5 [lysosome] + sulfate [lysosome]
   Genes: GALNS

185. (No3)
   1.9069e-06 prot_P16278 [extracellular] + pmet_HMR_7379 [lysosome] -> H+ [lysosome] + keratan sulfate I, degradation product 5 [lysosome] + sulfate [lysosome]
   Genes: GLB1

186. (No4)
   1.2077e-05 prot_Q99519 [extracellular] + pmet_HMR_7379 [lysosome] -> H+ [lysosome] + keratan sulfate I, degradation product 5 [lysosome] + sulfate [lysosome]
   Genes: NEU1

187. (No2)
   5.1824e-05 prot_P34059 [extracellular] + pmet_HMR_7378 [lysosome] -> keratan sulfate I, degradation product 4 [lysosome] + N-acetylneuraminate [lysosome]
   Genes: GALNS

188. (No3)
   1.9069e-06 prot_P16278 [extracellular] + pmet_HMR_7378 [lysosome] -> keratan sulfate I, degradation product 4 [lysosome] + N-acetylneuraminate [lysosome]
   Genes: GLB1

189. (No4)
   1.2077e-05 prot_Q99519 [extracellular] + pmet_HMR_7378 [lysosome] -> keratan sulfate I, degradation product 4 [lysosome] + N-acetylneuraminate [lysosome]
   Genes: NEU1

190. (No2)
   1.6244e-05 prot_P04066 [extracellular] + pmet_HMR_7375 [lysosome] -> 6-deoxy-L-galactose [lysosome] + keratan sulfate I, degradation product 1 [lysosome]
   Genes: FUCA1

191. (arm)
   H2O + keratan sulfate II (core 2-linked) -> pmet_HMR_7455  (lysosome)
   Genes: CTSA or GALNS or GLB1 or NEU1

192. (No1)
   1.5632e-07 prot_P10619 [extracellular] + pmet_HMR_7455 [lysosome] -> keratan sulfate II (core 2-linked), degradation product 1 [lysosome] + N-acetylneuraminate [lysosome]
   Genes: CTSA

193. (arm)
   H2O + keratan sulfate II (core 2-linked), degradation product 1 -> pmet_HMR_7456  (lysosome)
   Genes: CTSA or GALNS or GLB1 or NEU1

194. (No1)
   1.5632e-07 prot_P10619 [extracellular] + pmet_HMR_7456 [lysosome] -> H+ [lysosome] + keratan sulfate II (core 2-linked), degradation product 2 [lysosome] + sulfate [lysosome]
   Genes: CTSA

195. (arm)
   2 H2O + keratan sulfate II (core 2-linked), degradation product 2 -> pmet_HMR_7457  (lysosome)
   Genes: CTSA or GALNS or GLB1 or NEU1

196. (No1)
   1.5632e-07 prot_P10619 [extracellular] + pmet_HMR_7457 [lysosome] -> 2 galactose [lysosome] + keratan sulfate II (core 2-linked), degradation product 3 [lysosome]
   Genes: CTSA

197. (No1)
   H2O [lysosome] + keratan sulfate II (core 2-linked), degradation product 3 [lysosome] + 0.00018077 prot_P15586 [extracellular] -> H+ [lysosome] + keratan sulfate II (core 2-linked), degradation product 4 [lysosome] + sulfate [lysosome]
   Genes: GNS

198. (arm)
   H2O + keratan sulfate II (core 2-linked), degradation product 4 -> pmet_HMR_7460  (lysosome)
   Genes: HEXB or HEXD or HEXA

199. (No1)
   2.0032e-07 prot_P07686 [extracellular] + pmet_HMR_7460 [lysosome] -> keratan sulfate II (core 2-linked), degradation product 5 [lysosome] + N-acetylglucosamine [lysosome]
   Genes: HEXB

200. (arm)
   H2O + keratan sulfate II (core 2-linked), degradation product 5 -> pmet_HMR_7461  (lysosome)
   Genes: CTSA or GALNS or GLB1 or NEU1

201. (No1)
   1.5632e-07 prot_P10619 [extracellular] + pmet_HMR_7461 [lysosome] -> galactose [lysosome] + keratan sulfate II (core 2-linked), degradation product 6 [lysosome]
   Genes: CTSA

202. (arm)
   2 H2O + keratan sulfate II (core 2-linked), degradation product 6 -> pmet_HMR_7462  (lysosome)
   Genes: HEXB or HEXD or HEXA

203. (No1)
   2.0032e-07 prot_P07686 [extracellular] + pmet_HMR_7462 [lysosome] -> H+ [lysosome] + keratan sulfate II (core 2-linked), degradation product 8 [lysosome] + N-acetylglucosamine [lysosome] + sulfate [lysosome]
   Genes: HEXB

204. (arm)
   H2O + keratan sulfate II (core 2-linked), degradation product 8 -> pmet_HMR_7465  (lysosome)
   Genes: CTSA or GALNS or GLB1 or NEU1

205. (No1)
   1.5632e-07 prot_P10619 [extracellular] + pmet_HMR_7465 [lysosome] -> galactose [lysosome] + keratan sulfate II (core 2-linked), degradation product 9 [lysosome]
   Genes: CTSA

206. (arm)
   H2O + keratan sulfate II (core 2-linked), degradation product 9 -> pmet_HMR_7466  (lysosome)
   Genes: HEXB or HEXD or HEXA

207. (No1)
   2.0032e-07 prot_P07686 [extracellular] + pmet_HMR_7466 [lysosome] -> F1alpha [lysosome] + N-acetylglucosamine [lysosome]
   Genes: HEXB

208. (arm)
   F1alpha + H2O -> pmet_HMR_7467  (lysosome)
   Genes: CTSA or GALNS or GLB1 or NEU1

209. (No1)
   1.5632e-07 prot_P10619 [extracellular] + pmet_HMR_7467 [lysosome] -> core 6 [lysosome] + galactose [lysosome]
   Genes: CTSA

210. HMR_7468
   core 6 + H2O -> N-acetylglucosamine + Tn-antigen  (lysosome)

211. (No1)
   H+ [lysosome] + Tn-antigen [lysosome] + UDP [lysosome] + 1.7042e-05 prot_P17050 [extracellular] -> L-serine [lysosome] + UDP-N-acetyl-D-galactosamine [lysosome]
   Genes: NAGA

212. N-Acetylgalactosaminidase, Alpha- (No1)
   H+ [lysosome] + Tn-antigen [lysosome] + UDP [lysosome] + 1.7042e-05 prot_P17050 [extracellular] -> UDP-N-acetyl-D-galactosamine [lysosome] + Protein-Linked Serine Or Threonine Residue (O-Glycosylation Site) [lysosome]
   Genes: NAGA

213. (No2)
   5.1824e-05 prot_P34059 [extracellular] + pmet_HMR_7467 [lysosome] -> core 6 [lysosome] + galactose [lysosome]
   Genes: GALNS

214. (No3)
   1.9069e-06 prot_P16278 [extracellular] + pmet_HMR_7467 [lysosome] -> core 6 [lysosome] + galactose [lysosome]
   Genes: GLB1

215. (No4)
   1.2077e-05 prot_Q99519 [extracellular] + pmet_HMR_7467 [lysosome] -> core 6 [lysosome] + galactose [lysosome]
   Genes: NEU1

216. (No2)
   2.0032e-07 prot_Q8WVB3 [extracellular] + pmet_HMR_7466 [lysosome] -> F1alpha [lysosome] + N-acetylglucosamine [lysosome]
   Genes: HEXD

217. (No3)
   2.0032e-07 prot_P06865 [extracellular] + pmet_HMR_7466 [lysosome] -> F1alpha [lysosome] + N-acetylglucosamine [lysosome]
   Genes: HEXA

218. (No2)
   5.1824e-05 prot_P34059 [extracellular] + pmet_HMR_7465 [lysosome] -> galactose [lysosome] + keratan sulfate II (core 2-linked), degradation product 9 [lysosome]
   Genes: GALNS

219. (No3)
   1.9069e-06 prot_P16278 [extracellular] + pmet_HMR_7465 [lysosome] -> galactose [lysosome] + keratan sulfate II (core 2-linked), degradation product 9 [lysosome]
   Genes: GLB1

220. (No4)
   1.2077e-05 prot_Q99519 [extracellular] + pmet_HMR_7465 [lysosome] -> galactose [lysosome] + keratan sulfate II (core 2-linked), degradation product 9 [lysosome]
   Genes: NEU1

221. (No2)
   2.0032e-07 prot_Q8WVB3 [extracellular] + pmet_HMR_7462 [lysosome] -> H+ [lysosome] + keratan sulfate II (core 2-linked), degradation product 8 [lysosome] + N-acetylglucosamine [lysosome] + sulfate [lysosome]
   Genes: HEXD

222. (No3)
   2.0032e-07 prot_P06865 [extracellular] + pmet_HMR_7462 [lysosome] -> H+ [lysosome] + keratan sulfate II (core 2-linked), degradation product 8 [lysosome] + N-acetylglucosamine [lysosome] + sulfate [lysosome]
   Genes: HEXA

223. (No1)
   H2O [lysosome] + keratan sulfate II (core 2-linked), degradation product 6 [lysosome] + 0.00018077 prot_P15586 [extracellular] -> H+ [lysosome] + keratan sulfate II (core 2-linked), degradation product 7 [lysosome] + sulfate [lysosome]
   Genes: GNS

224. (arm)
   H2O + keratan sulfate II (core 2-linked), degradation product 7 -> pmet_HMR_7464  (lysosome)
   Genes: HEXB or HEXD or HEXA

225. (No1)
   2.0032e-07 prot_P07686 [extracellular] + pmet_HMR_7464 [lysosome] -> keratan sulfate II (core 2-linked), degradation product 8 [lysosome] + N-acetylglucosamine [lysosome]
   Genes: HEXB

226. (No2)
   2.0032e-07 prot_Q8WVB3 [extracellular] + pmet_HMR_7464 [lysosome] -> keratan sulfate II (core 2-linked), degradation product 8 [lysosome] + N-acetylglucosamine [lysosome]
   Genes: HEXD

227. (No3)
   2.0032e-07 prot_P06865 [extracellular] + pmet_HMR_7464 [lysosome] -> keratan sulfate II (core 2-linked), degradation product 8 [lysosome] + N-acetylglucosamine [lysosome]
   Genes: HEXA

228. (No2)
   5.1824e-05 prot_P34059 [extracellular] + pmet_HMR_7461 [lysosome] -> galactose [lysosome] + keratan sulfate II (core 2-linked), degradation product 6 [lysosome]
   Genes: GALNS

229. (No3)
   1.9069e-06 prot_P16278 [extracellular] + pmet_HMR_7461 [lysosome] -> galactose [lysosome] + keratan sulfate II (core 2-linked), degradation product 6 [lysosome]
   Genes: GLB1

230. (No4)
   1.2077e-05 prot_Q99519 [extracellular] + pmet_HMR_7461 [lysosome] -> galactose [lysosome] + keratan sulfate II (core 2-linked), degradation product 6 [lysosome]
   Genes: NEU1

231. (No2)
   2.0032e-07 prot_Q8WVB3 [extracellular] + pmet_HMR_7460 [lysosome] -> keratan sulfate II (core 2-linked), degradation product 5 [lysosome] + N-acetylglucosamine [lysosome]
   Genes: HEXD

232. (No3)
   2.0032e-07 prot_P06865 [extracellular] + pmet_HMR_7460 [lysosome] -> keratan sulfate II (core 2-linked), degradation product 5 [lysosome] + N-acetylglucosamine [lysosome]
   Genes: HEXA

233. (arm)
   2 H2O + keratan sulfate II (core 2-linked), degradation product 3 -> pmet_HMR_7459  (lysosome)
   Genes: HEXB or HEXD or HEXA

234. (No1)
   2.0032e-07 prot_P07686 [extracellular] + pmet_HMR_7459 [lysosome] -> H+ [lysosome] + keratan sulfate II (core 2-linked), degradation product 5 [lysosome] + N-acetylglucosamine [lysosome] + sulfate [lysosome]
   Genes: HEXB

235. (No2)
   2.0032e-07 prot_Q8WVB3 [extracellular] + pmet_HMR_7459 [lysosome] -> H+ [lysosome] + keratan sulfate II (core 2-linked), degradation product 5 [lysosome] + N-acetylglucosamine [lysosome] + sulfate [lysosome]
   Genes: HEXD

236. (No3)
   2.0032e-07 prot_P06865 [extracellular] + pmet_HMR_7459 [lysosome] -> H+ [lysosome] + keratan sulfate II (core 2-linked), degradation product 5 [lysosome] + N-acetylglucosamine [lysosome] + sulfate [lysosome]
   Genes: HEXA

237. (No2)
   5.1824e-05 prot_P34059 [extracellular] + pmet_HMR_7457 [lysosome] -> 2 galactose [lysosome] + keratan sulfate II (core 2-linked), degradation product 3 [lysosome]
   Genes: GALNS

238. (No3)
   1.9069e-06 prot_P16278 [extracellular] + pmet_HMR_7457 [lysosome] -> 2 galactose [lysosome] + keratan sulfate II (core 2-linked), degradation product 3 [lysosome]
   Genes: GLB1

239. (No4)
   1.2077e-05 prot_Q99519 [extracellular] + pmet_HMR_7457 [lysosome] -> 2 galactose [lysosome] + keratan sulfate II (core 2-linked), degradation product 3 [lysosome]
   Genes: NEU1

240. (No2)
   5.1824e-05 prot_P34059 [extracellular] + pmet_HMR_7456 [lysosome] -> H+ [lysosome] + keratan sulfate II (core 2-linked), degradation product 2 [lysosome] + sulfate [lysosome]
   Genes: GALNS

241. (No3)
   1.9069e-06 prot_P16278 [extracellular] + pmet_HMR_7456 [lysosome] -> H+ [lysosome] + keratan sulfate II (core 2-linked), degradation product 2 [lysosome] + sulfate [lysosome]
   Genes: GLB1

242. (No4)
   1.2077e-05 prot_Q99519 [extracellular] + pmet_HMR_7456 [lysosome] -> H+ [lysosome] + keratan sulfate II (core 2-linked), degradation product 2 [lysosome] + sulfate [lysosome]
   Genes: NEU1

243. (No2)
   5.1824e-05 prot_P34059 [extracellular] + pmet_HMR_7455 [lysosome] -> keratan sulfate II (core 2-linked), degradation product 1 [lysosome] + N-acetylneuraminate [lysosome]
   Genes: GALNS

244. (No3)
   1.9069e-06 prot_P16278 [extracellular] + pmet_HMR_7455 [lysosome] -> keratan sulfate II (core 2-linked), degradation product 1 [lysosome] + N-acetylneuraminate [lysosome]
   Genes: GLB1

245. (No4)
   1.2077e-05 prot_Q99519 [extracellular] + pmet_HMR_7455 [lysosome] -> keratan sulfate II (core 2-linked), degradation product 1 [lysosome] + N-acetylneuraminate [lysosome]
   Genes: NEU1

246. (arm)
   H2O + keratan sulfate II (core 4-linked) -> pmet_HMR_7484  (lysosome)
   Genes: CTSA or GALNS or GLB1 or NEU1

247. (No1)
   1.5632e-07 prot_P10619 [extracellular] + pmet_HMR_7484 [lysosome] -> keratan sulfate II (core 4-linked), degradation product 1 [lysosome] + N-acetylneuraminate [lysosome]
   Genes: CTSA

248. (arm)
   H2O + keratan sulfate II (core 4-linked), degradation product 1 -> pmet_HMR_7485  (lysosome)
   Genes: CTSA or GALNS or GLB1 or NEU1

249. (No1)
   1.5632e-07 prot_P10619 [extracellular] + pmet_HMR_7485 [lysosome] -> H+ [lysosome] + keratan sulfate II (core 4-linked), degradation product 2 [lysosome] + sulfate [lysosome]
   Genes: CTSA

250. (arm)
   2 H2O + keratan sulfate II (core 4-linked), degradation product 2 -> pmet_HMR_7486  (lysosome)
   Genes: CTSA or GALNS or GLB1 or NEU1

251. (No1)
   1.5632e-07 prot_P10619 [extracellular] + pmet_HMR_7486 [lysosome] -> 2 galactose [lysosome] + keratan sulfate II (core 4-linked), degradation product 3 [lysosome]
   Genes: CTSA

252. (No1)
   H2O [lysosome] + keratan sulfate II (core 4-linked), degradation product 3 [lysosome] + 0.00018077 prot_P15586 [extracellular] -> H+ [lysosome] + keratan sulfate II (core 4-linked), degradation product 4 [lysosome] + sulfate [lysosome]
   Genes: GNS

253. (arm)
   2 H2O + keratan sulfate II (core 4-linked), degradation product 4 -> pmet_HMR_7489  (lysosome)
   Genes: HEXB or HEXD or HEXA

254. (No1)
   2.0032e-07 prot_P07686 [extracellular] + pmet_HMR_7489 [lysosome] -> keratan sulfate II (core 2-linked), degradation product 5 [lysosome] + 2 N-acetylglucosamine [lysosome]
   Genes: HEXB

255. (No2)
   2.0032e-07 prot_Q8WVB3 [extracellular] + pmet_HMR_7489 [lysosome] -> keratan sulfate II (core 2-linked), degradation product 5 [lysosome] + 2 N-acetylglucosamine [lysosome]
   Genes: HEXD

256. (No3)
   2.0032e-07 prot_P06865 [extracellular] + pmet_HMR_7489 [lysosome] -> keratan sulfate II (core 2-linked), degradation product 5 [lysosome] + 2 N-acetylglucosamine [lysosome]
   Genes: HEXA

257. (arm)
   3 H2O + keratan sulfate II (core 4-linked), degradation product 3 -> pmet_HMR_7488  (lysosome)
   Genes: HEXB or HEXD or HEXA

258. (No1)
   2.0032e-07 prot_P07686 [extracellular] + pmet_HMR_7488 [lysosome] -> H+ [lysosome] + keratan sulfate II (core 2-linked), degradation product 5 [lysosome] + 2 N-acetylglucosamine [lysosome] + sulfate [lysosome]
   Genes: HEXB

259. (No2)
   2.0032e-07 prot_Q8WVB3 [extracellular] + pmet_HMR_7488 [lysosome] -> H+ [lysosome] + keratan sulfate II (core 2-linked), degradation product 5 [lysosome] + 2 N-acetylglucosamine [lysosome] + sulfate [lysosome]
   Genes: HEXD

260. (No3)
   2.0032e-07 prot_P06865 [extracellular] + pmet_HMR_7488 [lysosome] -> H+ [lysosome] + keratan sulfate II (core 2-linked), degradation product 5 [lysosome] + 2 N-acetylglucosamine [lysosome] + sulfate [lysosome]
   Genes: HEXA

261. (No2)
   5.1824e-05 prot_P34059 [extracellular] + pmet_HMR_7486 [lysosome] -> 2 galactose [lysosome] + keratan sulfate II (core 4-linked), degradation product 3 [lysosome]
   Genes: GALNS

262. (No3)
   1.9069e-06 prot_P16278 [extracellular] + pmet_HMR_7486 [lysosome] -> 2 galactose [lysosome] + keratan sulfate II (core 4-linked), degradation product 3 [lysosome]
   Genes: GLB1

263. (No4)
   1.2077e-05 prot_Q99519 [extracellular] + pmet_HMR_7486 [lysosome] -> 2 galactose [lysosome] + keratan sulfate II (core 4-linked), degradation product 3 [lysosome]
   Genes: NEU1

264. (No2)
   5.1824e-05 prot_P34059 [extracellular] + pmet_HMR_7485 [lysosome] -> H+ [lysosome] + keratan sulfate II (core 4-linked), degradation product 2 [lysosome] + sulfate [lysosome]
   Genes: GALNS

265. (No3)
   1.9069e-06 prot_P16278 [extracellular] + pmet_HMR_7485 [lysosome] -> H+ [lysosome] + keratan sulfate II (core 4-linked), degradation product 2 [lysosome] + sulfate [lysosome]
   Genes: GLB1

266. (No4)
   1.2077e-05 prot_Q99519 [extracellular] + pmet_HMR_7485 [lysosome] -> H+ [lysosome] + keratan sulfate II (core 4-linked), degradation product 2 [lysosome] + sulfate [lysosome]
   Genes: NEU1

267. (No2)
   5.1824e-05 prot_P34059 [extracellular] + pmet_HMR_7484 [lysosome] -> keratan sulfate II (core 4-linked), degradation product 1 [lysosome] + N-acetylneuraminate [lysosome]
   Genes: GALNS

268. (No3)
   1.9069e-06 prot_P16278 [extracellular] + pmet_HMR_7484 [lysosome] -> keratan sulfate II (core 4-linked), degradation product 1 [lysosome] + N-acetylneuraminate [lysosome]
   Genes: GLB1

269. (No4)
   1.2077e-05 prot_Q99519 [extracellular] + pmet_HMR_7484 [lysosome] -> keratan sulfate II (core 4-linked), degradation product 1 [lysosome] + N-acetylneuraminate [lysosome]
   Genes: NEU1

Subsystem: Keratan sulfate degradation